One subsystem of Lactobacillus plantarum strain RI-146 (Tjmoutinho/Lactobacillus), a genome-scale metabolic model of Lactiplantibacillus plantarum: 3 reactions and 2 genes.
The model file names no subsystems; reactions are grouped by the subsystem or pathway that their identifiers have in BiGG, VMH, KEGG or MetaCyc, so a group may be only a fragment of its pathway.

1. D-glucarate hydro-lyase, EC 4.2.1.40
   D-Glucarate → H2O + 2-Dehydro-3-deoxy-D-glucarate  (cytosol)
   Genes: 1590_._378_._peg_._2608

2. D-Glucarate hydro-lyase, EC 4.2.1.40
   D-Glucarate → H2O + 5-Dehydro-4-deoxy-D-glucarate  (cytosol)
   Genes: 1590_._378_._peg_._2608

3. rxn07493, EC 2.7.7.-, 2.7.7.69
   Phosphate + H+ + GDP-L-galactose ⇌ GDP + L-Galactose 1-phosphate  (cytosol)
   Genes: 1590_._378_._peg_._2791

Subsystem: Ascorbate and aldarate metabolism